One subsystem of Path2Models BMID000000141290, a genome-scale metabolic model of Ralstonia pickettii (strain 12D): 30 reactions and 55 genes.
The model assigns no subsystems; reactions are grouped by the KEGG pathway of their KEGG reaction, so a group may be only a fragment of its pathway. Arrows are two-way because the pipeline did not curate directions.

1. Acetoacetate carboxy-lyase (acetone-forming), EC 4.1.1.4
   H(+) + acetoacetate <-> CO(2) + acetone  (intracellular)
   Genes: Rpic12D_4381 or MetaCyc_GH9Y_4444_MONOMER

2. (S)-Methylmalonate semialdehyde:NAD+ oxidoreductase (CoA-propanoylating), EC 1.2.1.27
   CoA + NAD(+) + (S)-methylmalonate semialdehyde <-> NADH(2-) + CO(2) + propionyl-CoA(4-)  (intracellular)
   Genes: Rpic12D_4088 or Rpic12D_4384

3. 3-Oxopropanoate:NAD+ oxidoreductase (decarboxylating, CoA-acetylating), EC 1.2.1.-, 1.2.1.18, 1.2.1.27
   CoA + 3-oxopropanoate + NAD(+) <-> NADH(2-) + CO(2) + acetyl-CoA(4-)  (intracellular)
   Genes: Rpic12D_4088 or Rpic12D_4384 or MetaCyc_GH9Y_4151_MONOMER or MetaCyc_GH9Y_4447_MONOMER

4. Acetyl-CoA:acetyl-CoA C-acetyltransferase, EC 2.3.1.16, 2.3.1.9
   CoA + acetoacetyl-CoA(4-) <-> 2 acetyl-CoA(4-)  (intracellular)
   Genes: Rpic12D_0134 or Rpic12D_0429 or Rpic12D_1486 or Rpic12D_1581 or Rpic12D_1587 or Rpic12D_3851

5. 3-Oxopropanoate:NADP+ oxidoreductase (decarboxylating, CoA-acetylating), EC 1.2.1.-, 1.2.1.18
   CO(2) + acetyl-CoA(4-) + NADPH <-> CoA + 3-oxopropanoate + NADP(+)  (intracellular)
   Genes: Rpic12D_4088 or Rpic12D_4384

6. L-Alanine:3-oxopropanoate aminotransferase, EC 2.6.1.18
   3-oxopropanoate + L-alanine zwitterion <-> beta-alanine zwitterion + pyruvate  (intracellular)
   Genes: Rpic12D_4383 or Rpic12D_3398 or MetaCyc_GH9Y_4446_MONOMER

7. beta-alanine:2-oxoglutarate aminotransferase, EC 2.6.1.19, 2.6.1.55
   3-oxopropanoate + L-glutamate <-> beta-alanine zwitterion + 2-oxoglutarate  (intracellular)
   Genes: Rpic12D_3398 or Rpic12D_4383 or MetaCyc_GH9Y_3459_MONOMER

8. (2S,3R)-3-hydroxybutane-1,2,3-tricarboxylate pyruvate-lyase (succinate-forming), EC 4.1.3.30
   pyruvate + succinate(2-) <-> (2S,3R)-3-hydroxybutane-1,2,3-tricarboxylate  (intracellular)
   Genes: Rpic12D_1831 or Rpic12D_3975 or MetaCyc_GH9Y_4038_MONOMER or MetaCyc_GH9Y_1864_MONOMER

9. (2S,3R)-3-Hydroxybutane-1,2,3-tricarboxylate hydro-lyase, EC 4.2.1.99
   (2S,3R)-3-hydroxybutane-1,2,3-tricarboxylate <-> (Z)-but-2-ene-1,2,3-tricarboxylate + H2O  (intracellular)
   Genes: Rpic12D_3481 or Rpic12D_4613 or MetaCyc_GH9Y_3542_MONOMER or MetaCyc_GH9Y_4676_MONOMER

10. 3-oxopropanoate:NADP+ oxidoreductase (CoA-malonylating), EC 1.2.1.-, 1.2.1.18, 1.2.1.75
   H(+) + malonyl-CoA(5-) + NADPH <-> CoA + 3-oxopropanoate + NADP(+)  (intracellular)
   Genes: Rpic12D_4088 or Rpic12D_4384

11. 3-hydroxypropanoate:NAD+ oxidoreductase, EC 1.1.1.59
   H(+) + NADH(2-) + 3-oxopropanoate <-> NAD(+) + 3-hydroxypropanoate  (intracellular)
   Genes: MetaCyc_GH9Y_3274_MONOMER

12. R03158, EC 3.1.2.4
   H(+) + CoA + 3-hydroxypropanoate <-> 3-hydroxypropanoyl-CoA(4-) + H2O  (intracellular)
   Genes: MetaCyc_GH9Y_1243_MONOMER

13. 3-Hydroxypropionyl-CoA hydro-lyase, EC 4.2.1.116, 4.2.1.17
   H2O + acryloyl-CoA(4-) <-> 3-hydroxypropanoyl-CoA(4-)  (intracellular)
   Genes: Rpic12D_0166 or Rpic12D_2749 or Rpic12D_3852 or MetaCyc_GH9Y_1760_MONOMER

14. 3-Oxopropanoate:NAD+ oxidoreductase (decarboxylating, CoA-acetylating), EC 1.2.1.18
   H(+) + NADH(2-) + (R)-methylmalonyl-CoA(5-) <-> CoA + NAD(+) + (S)-methylmalonate semialdehyde  (intracellular)
   Genes: Rpic12D_4088 or Rpic12D_4384

15. Propane-1,3-diol:NAD+ 1-oxidoreductase, EC 1.1.1.1, 1.1.1.202
   H(+) + NADH(2-) + propanal <-> propan-1-ol + NAD(+)  (intracellular)

16. Acetyl-CoA:propanoate CoA-transferase, EC 2.8.3.1
   acetate + propionyl-CoA(4-) <-> acetyl-CoA(4-) + propionate  (intracellular)
   Genes: Rpic12D_0361

17. Acetyl-CoA:carbon-dioxide ligase (ADP-forming), EC 6.4.1.2
   H(+) + malonyl-CoA(5-) + ADP + phosphate <-> acetyl-CoA(4-) + ATP + bicarbonate  (intracellular)
   Genes: Rpic12D_1104 or Rpic12D_1810 or Rpic12D_2621 or Rpic12D_2622

18. Acetoacetyl-CoA:acetate CoA-transferase, EC 2.8.3.8
   acetoacetate + acetyl-CoA(4-) <-> acetoacetyl-CoA(4-) + acetate  (intracellular)
   Genes: Rpic12D_4141

19. ATP:propanoate adenylyltransferase, EC 2.8.3.1, 6.2.1.1, 6.2.1.17
   H(+) + ATP + propionate <-> diphosphate(3-) + propanoyl-AMP(1-)  (intracellular)
   Genes: Rpic12D_1729 or Rpic12D_1775 or Rpic12D_3568 or Rpic12D_4087 or Rpic12D_4255

20. Propionyladenylate:CoA propionyltransferase, EC 6.2.1.1, 6.2.1.17
   H(+) + AMP + propionyl-CoA(4-) <-> CoA + propanoyl-AMP(1-)  (intracellular)
   Genes: Rpic12D_1729 or Rpic12D_1775 or Rpic12D_3568 or Rpic12D_4087 or Rpic12D_4255

21. ATP:propanoate phosphotransferase, EC 2.7.2.1, 2.7.2.15
   ATP + propionate <-> propanoyl phosphate + ADP  (intracellular)
   Genes: Rpic12D_4427

22. propanoyl-CoA:phosphate propanoyltransferase, EC 2.3.1.8, 2.3.1.n10
   CoA + propanoyl phosphate <-> propionyl-CoA(4-) + phosphate  (intracellular)
   Genes: Rpic12D_4426

23. propanoyl-CoA:oxaloacetate C-propanoyltransferase (thioester-hydrolysing, 1-carboxyethyl-forming), EC 2.3.3.5, 4.1.3.31
   H2O + oxaloacetate + propionyl-CoA(4-) <-> H(+) + (2R,3S)-2-methylcitrate + CoA  (intracellular)
   Genes: Rpic12D_3974

24. Propanoyl-CoA:(acceptor) 2,3-oxidoreductase, EC 1.3.8.7, 1.3.99.3
   Electron-transferring flavoprotein + propionyl-CoA(4-) <-> a reduced electron-transfer flavoprotein + acryloyl-CoA(4-)  (intracellular)
   Genes: Rpic12D_0111 or Rpic12D_1854 or Rpic12D_3850 or Rpic12D_3948

25. lactoyl-CoA:propanoate CoA-transferase, EC 2.8.3.1
   (S)-lactate + propionyl-CoA(4-) <-> lactoyl-CoA(4-) + propionate  (intracellular)
   Genes: Rpic12D_0361

26. glycerone-phosphate phosphate-lyase (methylglyoxal-forming), EC 4.2.3.3
   methylglyoxal + phosphate <-> glycerone phosphate  (intracellular)
   Genes: Rpic12D_1982 or MetaCyc_GH9Y_2019_MONOMER

27. 1-aminocyclopropane-1-carboxylate aminohydrolase (isomerizing), EC 3.5.99.7
   NH4(+) + 2-oxobutanoate <-> 1-aminocyclopropanecarboxylic acid zwitterion + H2O  (intracellular)
   Genes: Rpic12D_1697 or MetaCyc_GH9Y_1727_MONOMER

28. Succinate:CoA ligase (ADP-forming), EC 6.2.1.4, 6.2.1.5
   ADP + phosphate + succinyl-CoA(5-) <-> CoA + succinate(2-) + ATP  (intracellular)
   Genes: Rpic12D_0458 or Rpic12D_0459

29. Succinate:CoA ligase (GDP-forming), EC 6.2.1.4
   H(+) + CoA + succinate(2-) + GTP <-> GDP(2-) + phosphate + succinyl-CoA(5-)  (intracellular)
   Genes: Rpic12D_0458 or Rpic12D_0459

30. (R)-Methylmalonyl-CoA CoA-carbonylmutase, EC 5.4.99.2
   succinyl-CoA(5-) <-> (R)-methylmalonyl-CoA(5-)  (intracellular)
   Genes: Rpic12D_0095

Genes: Rpic12D_0458, Rpic12D_0459, Rpic12D_0134, Rpic12D_0429, Rpic12D_1486, Rpic12D_1581, Rpic12D_1587, Rpic12D_3851, Rpic12D_4381, MetaCyc_GH9Y_4444_MONOMER, Rpic12D_0095, Rpic12D_4088, Rpic12D_4384, Rpic12D_0166, Rpic12D_2749, Rpic12D_3852, MetaCyc_GH9Y_1760_MONOMER, MetaCyc_GH9Y_4151_MONOMER, MetaCyc_GH9Y_4447_MONOMER, Rpic12D_4383, Rpic12D_3398, MetaCyc_GH9Y_4446_MONOMER, MetaCyc_GH9Y_3459_MONOMER, Rpic12D_1982, MetaCyc_GH9Y_2019_MONOMER, Rpic12D_0361, Rpic12D_1104, Rpic12D_1810, Rpic12D_2621, Rpic12D_2622, Rpic12D_4426, Rpic12D_3481, Rpic12D_4613, MetaCyc_GH9Y_3542_MONOMER, MetaCyc_GH9Y_4676_MONOMER, Rpic12D_1729, Rpic12D_1775, Rpic12D_3568, Rpic12D_4087, Rpic12D_4255, Rpic12D_4427, Rpic12D_1831, Rpic12D_3975, MetaCyc_GH9Y_4038_MONOMER, MetaCyc_GH9Y_1864_MONOMER, Rpic12D_3974, Rpic12D_0111, Rpic12D_1854, Rpic12D_3850, Rpic12D_3948, Rpic12D_4141, Rpic12D_1697, MetaCyc_GH9Y_1727_MONOMER, MetaCyc_GH9Y_1243_MONOMER, MetaCyc_GH9Y_3274_MONOMER

Subsystem: Propanoate metabolism